One subsystem of AM_model (Metcalf-Lab/GBScolonization2022), a genome-scale metabolic model of an organism or community that the file does not name: 51 reactions and 33 genes.
The model file names no subsystems; reactions are grouped by the subsystem or pathway that their identifiers have in BiGG, VMH, KEGG or MetaCyc, so a group may be only a fragment of its pathway.

1. Arsenate reductase, EC 1.20.4.1
   Arsenate + 2 Reduced glutathione => Arsenite + Oxidized glutathione + H2O  (cytosol)
   Genes: WP_012419295.1

2. Chloride transport out via proton antiport (2:1) (periplasm)
   H+ [cytosol] + 2 Chloride [periplasm] => 2 Chloride [cytosol] + H+ [periplasm]
   Genes: WP_012419421.1 or WP_012421073.1

3. Cuprous Oxidase (Cu+1), EC 1.16.3
   4 Cu+ + 4 H+ + O2 => 4 Cu2+ + 2 H2O  (periplasm)
   Genes: WP_204223460.1

4. Copper transport in via permease (no H+)
   Cu2+ [periplasm] => Cu2+ [cytosol]
   Genes: WP_012420520.1

5. Copper (Cu+2) ABC transporter (periplasm), EC 3.6.3.4
   ATP [cytosol] + Cu2+ [cytosol] + H2O [cytosol] => ADP [cytosol] + H+ [cytosol] + Phosphate [cytosol] + Cu2+ [periplasm]
   Genes: WP_012419924.1

6. FMNH2-dependent monooxygenase, EC 1.14.14.5
   Reduced FMN + Isethionic acid + O2 => FMN + Glycolaldehyde + H+ + H2O + Sulfite  (cytosol)

7. FMNH2-dependent monooxygenase (methanesulfonate), EC 1.14.14.5
   Reduced FMN + Methanesulfonate + O2 => Formaldehyde + FMN + H+ + H2O + Sulfite  (cytosol)

8. FMNH2-dependent monooxygenase (ethanesulfonate)
   Ethanesulfonate + Reduced FMN + O2 => Acetaldehyde + FMN + H+ + H2O + Sulfite  (cytosol)

9. FMNH2-dependent monooxygenase (butanesulfonate), EC 1.14.14.5
   Butanesulfonate + Reduced FMN + O2 => Butanal + FMN + H+ + H2O + Sulfite  (cytosol)

10. FMNH2-dependent monooxygenase (sulfoacetate)
   Reduced FMN + O2 + Sulfoacetate => FMN + Glyoxylate + H+ + H2O + Sulfite  (cytosol)

11. Iron transport from ferric-dicitrate via ABC system (periplasm)
   ATP [cytosol] + H2O [cytosol] + Fe(III)dicitrate [periplasm] => ADP [cytosol] + 2 Citrate [cytosol] + Fe3+ [cytosol] + H+ [cytosol] + Phosphate [cytosol]
   Genes: WP_012420489.1

12. Fe-enterobactin transport via ABC system (periplasm), EC 3.6.3.34
   ATP [cytosol] + H2O [cytosol] + Fe-enterobactin [periplasm] => ADP [cytosol] + Fe-enterobactin [cytosol] + H+ [cytosol] + Phosphate [cytosol]
   Genes: WP_012420489.1

13. Fe-enterobactin reduction (Fe(III)-unloading)
   2 Fe-enterobactin + Reduced riboflavin => 2 Enterochelin + 2 Fe2+ + 2 H+ + Riboflavin  (cytosol)

14. Enterobactin hydrolase
   Enterochelin + H2O => 2-3-dihydroxybenzoylserine trimer  (cytosol)
   Genes: WP_157738267.1

15. 23DHBS polymer hydrolase
   H2O + 2-3-dihydroxybenzoylserine trimer => 2,3-dihydroxybenzoylserine + 2-3-dihydroxybenzoylserine dimer  (cytosol)

16. 23DHBS polymer hydrolase
   H2O + 2-3-dihydroxybenzoylserine dimer => 2 2,3-dihydroxybenzoylserine  (cytosol)

17. Iron (Fe+2) transport out via proton antiport (periplasm)
   Fe2+ [cytosol] + H+ [periplasm] => H+ [cytosol] + Fe2+ [periplasm]
   Genes: WP_012419762.1

18. Iron (II) transport via ABC system (periplasm)
   ATP [cytosol] + H2O [cytosol] + Fe2+ [periplasm] => ADP [cytosol] + Fe2+ [cytosol] + H+ [cytosol] + Phosphate [cytosol]
   Genes: WP_012420129.1

19. Iron (+2) transport in via permease (no H+)
   Fe2+ [periplasm] => Fe2+ [cytosol]
   Genes: WP_012420520.1

20. Ferroxidase, EC 1.16.3.1
   4 Fe2+ + 4 H+ + O2 => 4 Fe3+ + 2 H2O  (periplasm)
   Genes: WP_204223460.1

21. Iron (III) transport via ABC system (periplasm to cytoplasm), EC 3.6.3.30
   ATP [cytosol] + H2O [cytosol] + Fe3+ [periplasm] => ADP [cytosol] + Fe3+ [cytosol] + H+ [cytosol] + Phosphate [cytosol]

22. Enterochelin transport (secretion periplasm)
   Enterochelin [periplasm] + H+ [periplasm] => H+ [cytosol] + Enterochelin [extracellular space]

23. Mercury (Hg+2) transport out via proton antiport (periplasm)
   Hg2+ [cytosol] + H+ [periplasm] => H+ [cytosol] + Hg2+ [periplasm]
   Genes: WP_012419762.1

24. Magnesium (+2) transport in via diffusion
   Magnesium [periplasm] => Magnesium [cytosol]
   Genes: WP_012420244.1

25. Molybdate transport via ABC system (periplasm), EC 3.6.3.29
   ATP [cytosol] + H2O [cytosol] + Molybdate [periplasm] => ADP [cytosol] + H+ [cytosol] + Molybdate [cytosol] + Phosphate [cytosol]
   Genes: WP_012420068.1

26. Sodium proton antiporter (H:NA is 1.5) (periplasm)
   2 Sodium [cytosol] + 3 H+ [periplasm] => 3 H+ [cytosol] + 2 Sodium [periplasm]

27. Ammonia reversible transport (periplasm)
   Ammonium [periplasm] <=> Ammonium [cytosol]
   Genes: none (spontaneous)

28. O2 transport via diffusion (periplasm)
   O2 [periplasm] <=> O2 [cytosol]
   Genes: none (spontaneous)

29. Phosphate transport via ABC system (uptake, periplasm), EC 3.6.3.27
   ATP [cytosol] + H2O [cytosol] + Phosphate [periplasm] => ADP [cytosol] + H+ [cytosol] + 2 Phosphate [cytosol]
   Genes: WP_012420346.1 or (WP_012420342.1 and WP_012420343.1 and WP_012420344.1 and WP_012420345.1)

30. Salmochelin S4 Fe III transport via ABC system periplasm
   ATP [cytosol] + H2O [cytosol] + Salmochelin-S4-Fe-III [periplasm] => ADP [cytosol] + H+ [cytosol] + Phosphate [cytosol] + Salmochelin-S4-Fe-III [cytosol]
   Genes: WP_012420489.1 or (WP_012419796.1 and WP_012420620.1)

31. Salmochelin S4 Fe III reduction Fe III unloading
   Reduced riboflavin + 2 Salmochelin-S4-Fe-III => 2 Fe2+ + 2 H+ + Riboflavin + 2 Salmochelin-S4  (cytosol)

32. Salmochelin S4 transport secretion periplasm
   H+ [periplasm] + Salmochelin-S4 [periplasm] => H+ [cytosol] + Salmochelin-S4 [extracellular space]

33. Sulfate transport via ABC system (periplasm), EC 3.6.3.25
   ATP [cytosol] + H2O [cytosol] + Sulfate [periplasm] => ADP [cytosol] + H+ [cytosol] + Phosphate [cytosol] + Sulfate [cytosol]
   Genes: WP_012420068.1

34. Thiosulfate transport via ABC system (periplasm), EC 3.6.3.25
   ATP [cytosol] + H2O [cytosol] + Thiosulfate [periplasm] => ADP [cytosol] + H+ [cytosol] + Phosphate [cytosol] + Thiosulfate [cytosol]
   Genes: WP_012420068.1

35. Cadmium (Cd+2) transport out via proton antiport (periplasm)
   Cadmium [cytosol] + H+ [periplasm] => H+ [cytosol] + Cadmium [periplasm]
   Genes: WP_012419762.1

36. Cadmium (+2) transport in via permease (no H+)
   Cadmium [periplasm] => Cadmium [cytosol]
   Genes: WP_012420520.1

37. Cobalt (Co+2) transport out via proton antiport (periplasm)
   Co2+ [cytosol] + H+ [periplasm] => H+ [cytosol] + Co2+ [periplasm]
   Genes: WP_012419762.1

38. Cobalt transport in via permease (no H+)
   Co2+ [periplasm] => Co2+ [cytosol]
   Genes: WP_012420244.1 or WP_012420520.1

39. Potassium ABC transporter (periplasm), EC 3.6.3.12
   ATP [cytosol] + H2O [cytosol] + Potassium [periplasm] => ADP [cytosol] + H+ [cytosol] + Potassium [cytosol] + Phosphate [cytosol]
   Genes: WP_012419878.1 and WP_042448790.1

40. Potassium transport out via proton antiport (periplasm)
   Potassium [cytosol] + H+ [periplasm] => H+ [cytosol] + Potassium [periplasm]
   Genes: WP_012419763.1

41. Potassium transport in via proton symport (periplasm)
   H+ [periplasm] + Potassium [periplasm] => H+ [cytosol] + Potassium [cytosol]
   Genes: WP_012419294.1 or (WP_012419854.1 and WP_012420118.1)

42. Manganese (Mn+2) transport out via proton antiport (periplasm)
   Mn2+ [cytosol] + H+ [periplasm] => H+ [cytosol] + Mn2+ [periplasm]
   Genes: WP_012419762.1

43. Manganese transport in via permease (no H+)
   Mn2+ [periplasm] => Mn2+ [cytosol]
   Genes: WP_012420520.1

44. Manganese Mn2 transport via ABC system periplasm, EC 3.6.3.35
   ATP [cytosol] + H2O [cytosol] + Mn2+ [periplasm] => ADP [cytosol] + H+ [cytosol] + Mn2+ [cytosol] + Phosphate [cytosol]
   Genes: WP_012420068.1 or WP_167525129.1

45. Nickle (Ni+2) transport out via proton antiport (periplasm)
   Nickel [cytosol] + H+ [periplasm] => H+ [cytosol] + Nickel [periplasm]
   Genes: WP_012419762.1

46. Nickel (+2) transport in via permease (no H+)
   Nickel [periplasm] => Nickel [cytosol]
   Genes: WP_012420244.1

47. Nickel transport via ABC system (uptake, periplasm), EC 3.6.3.24
   ATP [cytosol] + H2O [cytosol] + Nickel [periplasm] => ADP [cytosol] + H+ [cytosol] + Nickel [cytosol] + Phosphate [cytosol]
   Genes: WP_052294486.1 or WP_094137883.1 or (WP_012420068.1 and WP_052294486.1) or (WP_012420238.1 and WP_012420239.1 and WP_208012741.1)

48. Zinc (Zn+2) ABC transporter, efflux (periplasm), EC 3.6.3.5
   ATP [cytosol] + H2O [cytosol] + Zinc [cytosol] => ADP [cytosol] + H+ [cytosol] + Phosphate [cytosol] + Zinc [periplasm]
   Genes: WP_012420136.1

49. Zinc transport in via permease (no H+)
   Zinc [periplasm] => Zinc [cytosol]
   Genes: WP_012420520.1

50. Zinc (Zn+2) transport out via proton antiport (periplasm)
   Zinc [cytosol] + H+ [periplasm] => H+ [cytosol] + Zinc [periplasm]
   Genes: WP_012419762.1

51. Zinc (Zn+2) transport via ABC system (periplasm), EC 3.6.3.5
   ATP [cytosol] + H2O [cytosol] + Zinc [periplasm] => ADP [cytosol] + H+ [cytosol] + Phosphate [cytosol] + Zinc [cytosol]
   Genes: WP_012420039.1 or WP_012420068.1

Subsystem: Inorganic Ion Transport and Metabolism